One subsystem of BC (cumbof/muODE), a genome-scale metabolic model of an organism or community that the file does not name: 3 reactions and 1 gene.

reaction | equation | compartment | EC | gene rule | PMID
ATP:L-homoserine O-phosphotransferase | ATP + L-Homoserine => H+ + ADP + O-Phospho-L-homoserine | cytosol | 2.7.1.39 | - | -
O-phospho-L-homoserine phosphate-lyase (adding water;L-threonine-forming) | H2O + O-Phospho-L-homoserine <=> Phosphate + L-Threonine | cytosol | 4.2.3.1 | CP022412_2_1279 | -
O-Phospho-4-hydroxy-L-threonine phospho-lyase (adding water) | H2O + 4-(Phosphonooxy)-threonine <=> Phosphate + 4-Hydroxy-L-threonine | cytosol | 4.2.3.1 | CP022412_2_1279 | -

Subsystem: L-threonine biosynthesis